A KEGG organism pathway
Organism: Staphylococcus aureus subsp. aureus TW20 (MRSA) (Prokaryotes > Bacteria > Bacilli > Staphylococcus)
Genes are placed on KEGG's reference pathway by orthology. The organism may not use every step.

## Reaction sequence 1 (genes listed for only part of it)
Step 1: L-Aspartate => 4-Phospho-L-aspartate. ATP + L-Aspartate <=> ADP + 4-Phospho-L-aspartate (R00480, EC 2.7.2.4). Catalysed by aspartate kinase: SATW20_13290, lysC (SATW20_13920).
Step 2: 4-Phospho-L-aspartate => L-Aspartate 4-semialdehyde. L-Aspartate 4-semialdehyde + Orthophosphate + NADP+ <=> 4-Phospho-L-aspartate + NADPH + H+ (R02291, EC 1.2.1.11). Catalysed by aspartate-semialdehyde dehydrogenase: asd (SATW20_13930).
Step 3: L-Aspartate 4-semialdehyde => (2S,4S)-4-Hydroxy-2,3,4,5-tetrahydrodipicolinate. L-Aspartate 4-semialdehyde + Pyruvate <=> (2S,4S)-4-Hydroxy-2,3,4,5-tetrahydrodipicolinate + H2O (R10147, EC 4.3.3.7). Catalysed by 4-hydroxy-tetrahydrodipicolinate synthase: dapA (SATW20_13940).
Step 4: (2S,4S)-4-Hydroxy-2,3,4,5-tetrahydrodipicolinate => 2,3,4,5-Tetrahydrodipicolinate. 2,3,4,5-Tetrahydrodipicolinate + NAD+ + H2O <=> (2S,4S)-4-Hydroxy-2,3,4,5-tetrahydrodipicolinate + NADH + H+ (R04198, EC 1.17.1.8). Catalysed by 4-hydroxy-tetrahydrodipicolinate reductase: dapB (SATW20_13950). Alternatively: 2,3,4,5-Tetrahydrodipicolinate + NADP+ + H2O <=> (2S,4S)-4-Hydroxy-2,3,4,5-tetrahydrodipicolinate + NADPH + H+ (R04199, EC 1.17.1.8). Catalysed by 4-hydroxy-tetrahydrodipicolinate reductase: dapB.
Step 5: 2,3,4,5-Tetrahydrodipicolinate => N-Acetyl-L-2-amino-6-oxopimelate. 2,3,4,5-Tetrahydrodipicolinate + Acetyl-CoA + H2O <=> N-Acetyl-L-2-amino-6-oxopimelate + CoA (R04364, EC 2.3.1.89). Catalysed by tetrahydrodipicolinate N-acetyltransferase: dapD (SATW20_13960).
Step 6: N-Acetyl-L-2-amino-6-oxopimelate => N6-Acetyl-LL-2,6-diaminoheptanedioate. N6-Acetyl-LL-2,6-diaminoheptanedioate + 2-Oxoglutarate <=> N-Acetyl-L-2-amino-6-oxopimelate + L-Glutamate (R04467, EC 2.6.1.-). Catalysed by aminotransferase: SATW20_10460.
Step 7: N6-Acetyl-LL-2,6-diaminoheptanedioate <=> LL-2,6-Diaminoheptanedioate. Reaction R02733. No gene is listed for this step.
Step 8: LL-2,6-Diaminoheptanedioate <=> meso-2,6-Diaminoheptanedioate. Reaction R02735. No gene is listed for this step.
Step 9: meso-2,6-Diaminoheptanedioate => L-Lysine. meso-2,6-Diaminoheptanedioate <=> L-Lysine + CO2 (R00451, EC 4.1.1.20). Catalysed by diaminopimelate decarboxylase: lysA (SATW20_13990).

## Further reactions
* N-Succinyl-LL-2,6-diaminoheptanedioate => LL-2,6-Diaminoheptanedioate. N-Succinyl-LL-2,6-diaminoheptanedioate + H2O <=> Succinate + LL-2,6-Diaminoheptanedioate (R02734, EC 3.5.1.18). Catalysed by succinyl-diaminopimelate desuccinylase: SATW20_17410, SATW20_20030.
* UDP-N-acetylmuramoyl-L-alanyl-gamma-D-glutamyl-meso-2,6-diaminopimelate => UDP-N-acetylmuramoyl-L-alanyl-D-glutamyl-6-carboxy-L-lysyl-D-alanyl-D-alanine. ATP + UDP-N-acetylmuramoyl-L-alanyl-gamma-D-glutamyl-meso-2,6-diaminopimelate + D-Alanyl-D-alanine <=> ADP + Orthophosphate + UDP-N-acetylmuramoyl-L-alanyl-D-glutamyl-6-carboxy-L-lysyl-D-alanyl-D-alanine (R04617, EC 6.3.2.10). Catalysed by UDP-N-acetylmuramoyl-tripeptide--D-alanyl-D-alanine ligase: SATW20_22210.
* L-Homoserine <=> L-Aspartate 4-semialdehyde. L-Homoserine + NAD+ <=> L-Aspartate 4-semialdehyde + NADH + H+ (R01773, EC 1.1.1.3). Catalysed by homoserine dehydrogenase: SATW20_13300.
* L-Homoserine <=> L-Aspartate 4-semialdehyde. L-Homoserine + NADP+ <=> L-Aspartate 4-semialdehyde + NADPH + H+ (R01775, EC 1.1.1.3). Catalysed by homoserine dehydrogenase: SATW20_13300.

This pathway is Lysine biosynthesis - Staphylococcus aureus subsp. aureus TW20 (MRSA).
KEGG pathway suw00300
Class: Metabolism > Amino acid metabolism
